One subsystem of akk_GCF_023516715.1 (Zhangjyfree/fast-mic-manuscript), a genome-scale metabolic model of an organism or community that the file does not name: 13 reactions and 5 genes.

1. (S)-malate:NAD+ oxidoreductase, EC 1.1.1.37
   NAD + L-Malate ⇌ H+ + NADH + Oxaloacetate  (cytosol)
   Genes: NZ_JAMGSI010000001_1_195
   KEGG R00342; MetaNetX MNXR101439

2. (S)-malate hydro-lyase (fumarate-forming), EC 4.2.1.2
   L-Malate ⇌ H2O + Fumarate  (cytosol)
   Genes: NZ_JAMGSI010000001_1_1168
   KEGG R01082; MetaNetX MNXR99705

3. fumarate reductase, EC 1.3.5.1
   Fumarate + Menaquinol 8 → Succinate + Menaquinone 8  (cytosol)
   Genes: NZ_JAMGSI010000002_1_191

4. Succinate:CoA ligase (ADP-forming), EC 6.2.1.5
   ATP + CoA + Succinate ⇌ Phosphate + ADP + Succinyl-CoA  (cytosol)
   Genes: NZ_JAMGSI010000001_1_550 and NZ_JAMGSI010000001_1_551
   KEGG R00405; MetaNetX MNXR104635

5. 2-oxoglutarate synthase, EC 1.2.7.3
   H+ + CO2 + Succinyl-CoA + 2 Reducedferredoxin ⇌ CoA + 2-Oxoglutarate + 2 Oxidizedferredoxin  (cytosol)

6. pyruvate ferredoxin oxidoreductase, EC 1.2.7.1
   H+ + CO2 + Acetyl-CoA + 2 Reducedferredoxin ⇌ Pyruvate + CoA + 2 Oxidizedferredoxin  (cytosol)

7. fumarate reductase complex (i.e. FRD, involved in anaerobic respiration, repressed in aerobic respiration), EC 1.3.5.1
   Succinate + Ubiquinone-8 → Fumarate + Ubiquinol-8  (cytosol)
   Genes: NZ_JAMGSI010000002_1_191

8. fumarate reductase, EC 1.3.5.1
   Fumarate + 2-Demethylmenaquinol 8 → Succinate + 2-Demethylmenaquinone 8  (cytosol)
   Genes: NZ_JAMGSI010000002_1_191

9. Succinic dehydrogenase, EC 1.3.5.1
   Succinate + Ubiquinone-6 → Fumarate + Ubiquinol-6  (cytosol)
   Genes: NZ_JAMGSI010000002_1_191

10. fumarate reductase, EC 1.3.5.1
   Fumarate + Menaquinol6 → Succinate + Menaquinone6  (cytosol)
   Genes: NZ_JAMGSI010000002_1_191

11. succinate dehydrogenase (menaquinol 7:0 proton), EC 1.3.5.1
   Fumarate [cytosol] + mql7 [extracellular space] ⇌ Succinate [cytosol] + Menaquinone 7 [extracellular space]
   Genes: NZ_JAMGSI010000002_1_191

12. succinate dehydrogenase (methylmenaquinol 7: 0proton), EC 1.3.5.1
   Fumarate [cytosol] + methymenaquinol 7 [extracellular space] → Succinate [cytosol] + methylmenaquinone 7 [extracellular space]
   Genes: NZ_JAMGSI010000002_1_191

13. Itaconate:CoA ligase (ADP-forming), EC 6.2.1.5
   H+ + ATP + CoA + Itaconate ⇌ Phosphate + ADP + Itaconyl-CoA  (cytosol)
   Genes: NZ_JAMGSI010000001_1_550 and NZ_JAMGSI010000001_1_551
   KEGG R02404; MetaNetX MNXR100884

Subsystem: incomplete reductive TCA cycle